One subsystem of AGORA2 Mycobacterium abscessus 6G 0125 R, a genome-scale metabolic model of Mycobacterium abscessus 6G 0125 R, version 2.01: 5 reactions and 9 genes.
Reactions are grouped by the subsystem they have in other AGORA2 strains.

1. (5-Glutamyl)-peptide:amino-acid 5-glutamyltransferase, EC 2.3.2.2
   L-3-Cyanoalanine + L-glutamate + H+ <-> gamma-Glutamyl-beta-cyanoalanine + H2O  (cytoplasm)
   Genes: HJ83_RS01645 or HJ83_RS15715

2. (5-Glutamyl)-peptide:amino-acid 5-glutamyltransferase, EC 2.3.2.2
   L-3-Cyanoalanine + L-glutamate + 2 H+ -> gamma-Glutamyl-3-aminopropiononitrile + CO2 + H2O  (cytoplasm)
   Genes: HJ83_RS01645 or HJ83_RS15715

3. Alanyl Aminopeptidase (Cys-Gly), EC 3.4.11.1, 3.4.11.2, 3.4.11.23, 3.4.13.-, 3.4.13.18
   L-cysteinylglycine + H2O -> L-cysteine + Glycine  (cytoplasm)
   Genes: HJ83_RS10780 or HJ83_RS04555 or HJ83_RS13835 or HJ83_RS0124785 or HJ83_RS15465 or HJ83_RS21530

4. Gamma-glutamyltransferase, EC 2.3.2.2
   L-cysteinylglycine + L-glutamate -> Reduced glutathione + H2O  (cytoplasm)
   Genes: HJ83_RS15715 or HJ83_RS01645

5. Glutathione Peroxidase, EC 1.11.1.9
   2 Reduced glutathione + Hydrogen peroxide -> Oxidized glutathione + 2 H2O  (cytoplasm)
   Genes: HJ83_RS01600

Subsystem: Glutathione metabolism